AGORA2 Enterobacter nov ERR2221354: Pyrimidine synthesis
Organism: Enterobacter nov ERR2221354
23 reactions and 20 genes.

- 2 ATP + L-glutamine + H2O + Bicarbonate → 2 ADP + Carbamoyl phosphate + L-glutamate + 2 H+ + phosphate in the cytosol. Carbamoyl-Phosphate Synthase (Glutamine-Hydrolysing) (EC 6.3.5.5), encoded by ERR2221354.contigs.RAST.CDS.2335 and ERR2221354.contigs.RAST.CDS.2334.
- L-aspartate + Carbamoyl phosphate → N-Carbamoyl-L-aspartate + H+ + phosphate in the cytosol. aspartate carbamoyltransferase (EC 2.1.3.2), encoded by ERR2221354.contigs.RAST.CDS.2144 or ERR2221354.contigs.RAST.CDS.2143.
- (S)-dihydroorotate + H2O ⇌ N-Carbamoyl-L-aspartate + H+ in the cytosol. Dihydroorotase (EC 3.5.2.3), encoded by ERR2221354.contigs.RAST.CDS.1184.
- ATP + L-glutamine + H2O + UTP → ADP + CTP + L-glutamate + 2 H+ + phosphate in the cytosol. CTP Synthase (Glutamine) (EC 6.3.4.2), encoded by ERR2221354.contigs.RAST.CDS.1458 or ERR2221354.contigs.RAST.CDS.1031.
- (S)-dihydroorotate + Ubiquinone-8 → Orotate + Ubiquinol-8 in the cytosol. dihydoorotic acid dehydrogenase (quinone8) (EC 1.3.5.2), encoded by ERR2221354.contigs.RAST.CDS.2717.
- Orotate + 5-Phospho-alpha-D-ribose 1-diphosphate → Orotidine 5-phosphate + Diphosphate in the cytosol. Orotidine-5-phosphate pyrophosphate phosphoribosyltransferase (EC 2.4.2.10), encoded by ERR2221354.contigs.RAST.CDS.3180.
- H+ + Orotidine 5-phosphate → CO2 + UMP in the cytosol. Orotidine-5-Phosphate Decarboxylase (EC 4.1.1.23), encoded by ERR2221354.contigs.RAST.CDS.2512.
- (S)-dihydroorotate + Menaquinone 8 → Menaquinol 8 + Orotate in the cytosol. dihydroorotic acid (menaquinone-8) (EC 1.3.5.2), encoded by ERR2221354.contigs.RAST.CDS.2717.
- ATP + Uridine → ADP + H+ + UMP in the cytosol. Uridine Kinase (ATP:Uridine) (EC 2.7.1.213, 2.7.1.48), encoded by ERR2221354.contigs.RAST.CDS.3801.
- Cytidine + dCTP → CMP + dCDP + H+ in the cytosol. cytidine kinase (dCTP:Cytidine) (EC 2.7.1.48), encoded by ERR2221354.contigs.RAST.CDS.3801.
- Cytidine + dUTP → CMP + dUDP + H+ in the cytosol. cytidine kinase (dUTP:Cytidine) (EC 2.7.1.48), encoded by ERR2221354.contigs.RAST.CDS.3801.
- Cytidine + dATP → CMP + dADP + H+ in the cytosol. cytidine kinase (dATP:Cytidine) (EC 2.7.1.48), encoded by ERR2221354.contigs.RAST.CDS.3801.
- Cytidine + dGTP → CMP + dGDP + H+ in the cytosol. cytidine kinase (dGTP:Cytidine) (EC 2.7.1.48), encoded by ERR2221354.contigs.RAST.CDS.3801.
- Cytidine + dTTP → CMP + dTDP + H+ in the cytosol. cytidine kinase (dTTP:Cytidine) (EC 2.7.1.48), encoded by ERR2221354.contigs.RAST.CDS.3801.
- GTP + Uridine → GDP + H+ + UMP in the cytosol. uridine kinase (GTP:Uridine) (EC 2.7.1.48), encoded by ERR2221354.contigs.RAST.CDS.3801.
- ITP(3-) + Uridine → H+ + IDP(3-) + UMP in the cytosol. uridine kinase (ITP:Uridine) (EC 2.7.1.48), encoded by ERR2221354.contigs.RAST.CDS.3801.
- Uridine + UTP → H+ + UDP + UMP in the cytosol. uridine kinase (UTP:Uridine) (EC 2.7.1.48), encoded by ERR2221354.contigs.RAST.CDS.3801.
- dCTP + Uridine → dCDP + H+ + UMP in the cytosol. uridine kinase (dCTP:Uridine) (EC 2.7.1.48), encoded by ERR2221354.contigs.RAST.CDS.3801.
- dUTP + Uridine → dUDP + H+ + UMP in the cytosol. uridine kinase (dUTP:Uridine) (EC 2.7.1.48), encoded by ERR2221354.contigs.RAST.CDS.3801.
- dATP + Uridine → dADP + H+ + UMP in the cytosol. uridine kinase (dATP:Uridine) (EC 2.7.1.48), encoded by ERR2221354.contigs.RAST.CDS.3801.
- dGTP + Uridine → dGDP + H+ + UMP in the cytosol. uridine kinase (dGTP:Uridine) (EC 2.7.1.48), encoded by ERR2221354.contigs.RAST.CDS.3801.
- dTTP + Uridine → dTDP + H+ + UMP in the cytosol. uridine kinase (dTTP:Uridine) (EC 2.7.1.48), encoded by ERR2221354.contigs.RAST.CDS.3801.
- alpha-D-Ribose 5-phosphate + uracil ⇌ H2O + Pseudouridine 5-phosphate in the cytosol. yUMP synthetase (EC 4.2.1.70), encoded by (ERR2221354.contigs.RAST.CDS.3578 and ERR2221354.contigs.RAST.CDS.377) or (ERR2221354.contigs.RAST.CDS.2482 and ERR2221354.contigs.RAST.CDS.514 and ERR2221354.contigs.RAST.CDS.1158 and ERR2221354.contigs.RAST.CDS.3686 and (ERR2221354.contigs.RAST.CDS.2356 or ERR2221354.contigs.RAST.CDS.3546) and ERR2221354.contigs.RAST.CDS.1115).

Genes: ERR2221354.contigs.RAST.CDS.2144, ERR2221354.contigs.RAST.CDS.2143, ERR2221354.contigs.RAST.CDS.2335, ERR2221354.contigs.RAST.CDS.2334, ERR2221354.contigs.RAST.CDS.1458, ERR2221354.contigs.RAST.CDS.1031, ERR2221354.contigs.RAST.CDS.2717, ERR2221354.contigs.RAST.CDS.1184, ERR2221354.contigs.RAST.CDS.2512, ERR2221354.contigs.RAST.CDS.3180, ERR2221354.contigs.RAST.CDS.3801, ERR2221354.contigs.RAST.CDS.3578, ERR2221354.contigs.RAST.CDS.377, ERR2221354.contigs.RAST.CDS.2482, ERR2221354.contigs.RAST.CDS.514, ERR2221354.contigs.RAST.CDS.1158, ERR2221354.contigs.RAST.CDS.3686, ERR2221354.contigs.RAST.CDS.2356, ERR2221354.contigs.RAST.CDS.3546, ERR2221354.contigs.RAST.CDS.1115